A KEGG organism pathway
Organism: Fervidibacter sacchari (Prokaryotes > Bacteria > Bacteria incertae sedis > Fervidibacter)
Genes are placed on KEGG's reference pathway by orthology. The organism may not use every step.

Reaction sequence 1:
Step 1: Pyruvate => (S)-2-Acetolactate. (S)-2-Acetolactate + CO2 <=> 2 Pyruvate (R00226, EC 2.2.1.6). Catalysed by acetolactate synthase I/II/III large subunit: ilvB (Q2T83_16900); acetolactate synthase I/III small subunit: ilvN (Q2T83_12775).
Step 2: (S)-2-Acetolactate <=> 3-Hydroxy-3-methyl-2-oxobutanoic acid (R05071, EC 1.1.1.86). Catalysed by ketol-acid reductoisomerase: ilvC (Q2T83_15705).
Step 3: 3-Hydroxy-3-methyl-2-oxobutanoic acid => (R)-2,3-Dihydroxy-3-methylbutanoate. (R)-2,3-Dihydroxy-3-methylbutanoate + NADP+ <=> 3-Hydroxy-3-methyl-2-oxobutanoic acid + NADPH + H+ (R04440, EC 1.1.1.86). Catalysed by ketol-acid reductoisomerase: ilvC.
* Alternative to steps 2-3: (S)-2-Acetolactate => (R)-2,3-Dihydroxy-3-methylbutanoate. (R)-2,3-Dihydroxy-3-methylbutanoate + NADP+ <=> (S)-2-Acetolactate + NADPH + H+ (R04439, EC 1.1.1.86). Catalysed by ketol-acid reductoisomerase: ilvC.
Step 4: (R)-2,3-Dihydroxy-3-methylbutanoate => 3-Methyl-2-oxobutanoic acid. (R)-2,3-Dihydroxy-3-methylbutanoate <=> 3-Methyl-2-oxobutanoic acid + H2O (R04441, EC 4.2.1.9). Catalysed by dihydroxy-acid dehydratase: ilvD (Q2T83_03220).
Step 5: 3-Methyl-2-oxobutanoic acid <=> L-Valine. L-Valine + 2-Oxoglutarate <=> 3-Methyl-2-oxobutanoic acid + L-Glutamate (R01214, EC 2.6.1.42). Catalysed by branched-chain amino acid aminotransferase: Q2T83_16400, ilvE (Q2T83_17235).
Step 6: New starting compound: 2-Oxobutanoate => (S)-2-Aceto-2-hydroxybutanoate. Pyruvate + 2-Oxobutanoate <=> (S)-2-Aceto-2-hydroxybutanoate + CO2 (R08648, EC 2.2.1.6). Catalysed by acetolactate synthase I/II/III large subunit: ilvB; acetolactate synthase I/III small subunit: ilvN.
Step 7: (S)-2-Aceto-2-hydroxybutanoate <=> (R)-3-Hydroxy-3-methyl-2-oxopentanoate (R05069, EC 1.1.1.86). Catalysed by ketol-acid reductoisomerase: ilvC.
Step 8: (R)-3-Hydroxy-3-methyl-2-oxopentanoate => (R)-2,3-Dihydroxy-3-methylpentanoate. (R)-2,3-Dihydroxy-3-methylpentanoate + NADP+ <=> (R)-3-Hydroxy-3-methyl-2-oxopentanoate + NADPH + H+ (R05068, EC 1.1.1.86). Catalysed by ketol-acid reductoisomerase: ilvC.
Step 9: (R)-2,3-Dihydroxy-3-methylpentanoate => (S)-3-Methyl-2-oxopentanoic acid. (R)-2,3-Dihydroxy-3-methylpentanoate <=> (S)-3-Methyl-2-oxopentanoic acid + H2O (R05070, EC 4.2.1.9). Catalysed by dihydroxy-acid dehydratase: ilvD.
Step 10: (S)-3-Methyl-2-oxopentanoic acid <=> L-Isoleucine. L-Isoleucine + 2-Oxoglutarate <=> (S)-3-Methyl-2-oxopentanoic acid + L-Glutamate (R02199, EC 2.6.1.42). Catalysed by branched-chain amino acid aminotransferase: Q2T83_16400, ilvE.

Reaction sequence 2:
Step 1: Oxaloacetate + Acetyl-CoA => Citrate. Citrate + CoA <=> Acetyl-CoA + H2O + Oxaloacetate (R00351, EC 2.3.3.5). Catalysed by 2-methylcitrate synthase: Q2T83_14025.
Step 2: Citrate => Isocitrate. Citrate <=> cis-Aconitate + H2O (R01325, EC 4.2.1.3). Catalysed by aconitate hydratase A / 2-methylisocitrate dehydratase: acnA (Q2T83_00525). Then: Isocitrate <=> cis-Aconitate + H2O (R01900, EC 4.2.1.3). Catalysed by aconitate hydratase A / 2-methylisocitrate dehydratase: acnA. Alternatively: Citrate <=> Isocitrate (R01324, EC 4.2.1.3). Catalysed by aconitate hydratase A / 2-methylisocitrate dehydratase: acnA.
Step 3: Isocitrate => 2-Oxoglutarate. Isocitrate + NADP+ <=> Oxalosuccinate + NADPH + H+ (R01899, EC 1.1.1.42). Catalysed by isocitrate dehydrogenase: icd (Q2T83_09615). Then: Oxalosuccinate <=> 2-Oxoglutarate + CO2 (R00268, EC 1.1.1.42). Catalysed by isocitrate dehydrogenase: icd. Alternatively: Isocitrate + NADP+ <=> 2-Oxoglutarate + CO2 + NADPH + H+ (R00267, EC 1.1.1.42). Catalysed by isocitrate dehydrogenase: icd.

Reaction sequence 3:
Step 1: L-Glutamate => N-Acetyl-L-glutamate. Acetyl-CoA + L-Glutamate <=> CoA + N-Acetyl-L-glutamate (R00259, EC 2.3.1.1). Catalysed by glutamate N-acetyltransferase / amino-acid N-acetyltransferase: argJ (Q2T83_09290).
Step 2: N-Acetyl-L-glutamate => N-Acetyl-L-glutamate 5-phosphate. ATP + N-Acetyl-L-glutamate <=> ADP + N-Acetyl-L-glutamate 5-phosphate (R02649, EC 2.7.2.8). Catalysed by acetylglutamate kinase: argB (Q2T83_09305).
Step 3: N-Acetyl-L-glutamate 5-phosphate => N-Acetyl-L-glutamate 5-semialdehyde. N-Acetyl-L-glutamate 5-semialdehyde + Orthophosphate + NADP+ <=> N-Acetyl-L-glutamate 5-phosphate + NADPH + H+ (R03443, EC 1.2.1.38). Catalysed by N-acetyl-gamma-glutamyl-phosphate reductase: argC (Q2T83_03975).
Step 4: N-Acetyl-L-glutamate 5-semialdehyde => N-Acetylornithine. N-Acetylornithine + 2-Oxoglutarate <=> N-Acetyl-L-glutamate 5-semialdehyde + L-Glutamate (R02283, EC 2.6.1.11). Catalysed by acetylornithine/N-succinyldiaminopimelate aminotransferase: Q2T83_17405.
Step 5: N-Acetylornithine => L-Ornithine. N-Acetylornithine + H2O <=> Acetate + L-Ornithine (R00669, EC 3.5.1.16). Catalysed by acetylornithine deacetylase: Q2T83_07500, Q2T83_12710. Alternatively: N-Acetylornithine + L-Glutamate <=> L-Ornithine + N-Acetyl-L-glutamate (R02282, EC 2.3.1.35). Catalysed by glutamate N-acetyltransferase / amino-acid N-acetyltransferase: argJ.

Reaction sequence 4:
Step 1: 3-Methyl-2-oxobutanoic acid + Acetyl-CoA => alpha-Isopropylmalate. alpha-Isopropylmalate + CoA <=> Acetyl-CoA + 3-Methyl-2-oxobutanoic acid + H2O (R01213, EC 2.3.3.13). Catalysed by 2-isopropylmalate synthase: cimA (Q2T83_02355), Q2T83_15745.
Step 2: alpha-Isopropylmalate => (2R,3S)-3-Isopropylmalate. alpha-Isopropylmalate <=> 2-Isopropylmaleate + H2O (R03968, EC 4.2.1.33). Catalysed by 3-isopropylmalate/(R)-2-methylmalate dehydratase large subunit: leuC (Q2T83_15850); 3-isopropylmalate/(R)-2-methylmalate dehydratase small subunit: leuD (Q2T83_12555). Then: (2R,3S)-3-Isopropylmalate <=> 2-Isopropylmaleate + H2O (R04001, EC 4.2.1.33). Catalysed by 3-isopropylmalate/(R)-2-methylmalate dehydratase large subunit: leuC; 3-isopropylmalate/(R)-2-methylmalate dehydratase small subunit: leuD.
Step 3: (2R,3S)-3-Isopropylmalate => 4-Methyl-2-oxopentanoate. (2R,3S)-3-Isopropylmalate + NAD+ <=> (2S)-2-Isopropyl-3-oxosuccinate + NADH + H+ (R04426, EC 1.1.1.85). Catalysed by 3-isopropylmalate dehydrogenase: Q2T83_02215. Then: 4-Methyl-2-oxopentanoate + CO2 <=> (2S)-2-Isopropyl-3-oxosuccinate (R01652). Non-enzymatic.

Reaction sequence 5 (genes listed for only part of it):
Step 1: Pyruvate => (R)-2-Methylmalate. Reaction R07399. No gene is listed for this step.
Step 2: (R)-2-Methylmalate => 2-Methylmaleate. (R)-2-Methylmalate <=> 2-Methylmaleate + H2O (R03896, EC 4.2.1.35). Catalysed by 3-isopropylmalate/(R)-2-methylmalate dehydratase large subunit: leuC; 3-isopropylmalate/(R)-2-methylmalate dehydratase small subunit: leuD.
Step 3: 2-Methylmaleate => D-erythro-3-Methylmalate. 2-Methylmaleate + H2O <=> D-erythro-3-Methylmalate (R03898, EC 4.2.1.35). Catalysed by 3-isopropylmalate/(R)-2-methylmalate dehydratase large subunit: leuC; 3-isopropylmalate/(R)-2-methylmalate dehydratase small subunit: leuD.
Step 4: D-erythro-3-Methylmalate => 2-Oxobutanoate. 2-Oxobutanoate + CO2 + NADH + H+ <=> D-erythro-3-Methylmalate + NAD+ (R00994, EC 1.1.1.85). Catalysed by 3-isopropylmalate dehydrogenase: Q2T83_02215.

Further reactions:
* L-Aspartate => 4-Phospho-L-aspartate. ATP + L-Aspartate <=> ADP + 4-Phospho-L-aspartate (R00480, EC 2.7.2.4). Catalysed by aspartate kinase: Q2T83_08780.
* 4-Phospho-L-aspartate => L-Aspartate 4-semialdehyde. L-Aspartate 4-semialdehyde + Orthophosphate + NADP+ <=> 4-Phospho-L-aspartate + NADPH + H+ (R02291, EC 1.2.1.11). Catalysed by aspartate-semialdehyde dehydrogenase: Q2T83_13810.
* Links 2-Oxoglutarate + L-Phenylalanine and L-Glutamate + Phenylpyruvate. L-Phenylalanine + 2-Oxoglutarate <=> Phenylpyruvate + L-Glutamate (R00694, EC 2.6.1.1). Catalysed by aspartate aminotransferase: Q2T83_16125.
* Links 2-Oxoglutarate + L-Tyrosine and L-Glutamate + 3-(4-Hydroxyphenyl)pyruvate. L-Tyrosine + 2-Oxoglutarate <=> 3-(4-Hydroxyphenyl)pyruvate + L-Glutamate (R00734, EC 2.6.1.1). Catalysed by aspartate aminotransferase: Q2T83_16125.
* 2-Oxoglutarate => Succinyl-CoA. 2 Reduced ferredoxin + Succinyl-CoA + CO2 + 2 H+ <=> 2 Oxidized ferredoxin + 2-Oxoglutarate + CoA (R01197, EC 1.2.7.11, 1.2.7.3). Catalysed by 2-oxoglutarate/2-oxoacid ferredoxin oxidoreductase subunit alpha: Q2T83_02905, Q2T83_05210, Q2T83_12580; 2-oxoglutarate/2-oxoacid ferredoxin oxidoreductase subunit beta: Q2T83_02910, Q2T83_05215, Q2T83_12620, Q2T83_12625; 2-oxoglutarate ferredoxin oxidoreductase subunit delta: Q2T83_12575; 2-oxoglutarate ferredoxin oxidoreductase subunit gamma: Q2T83_12630.
* 2-Oxoglutarate => Succinyl-CoA. 2-Oxoglutarate + CoA + NAD+ <=> Succinyl-CoA + CO2 + NADH + H+ (R08549, EC 1.2.1.105). Catalysed by dihydrolipoyl dehydrogenase: lpdA (Q2T83_14135).
* 2-Oxoadipate => Glutaryl-CoA. 2-Oxoadipate + CoA + NAD+ <=> Glutaryl-CoA + CO2 + NADH + H+ (R01933, EC 1.2.1.-). Catalysed by dihydrolipoyl dehydrogenase: lpdA.
* Pyruvate => Acetyl-CoA. Pyruvate + CoA + NAD+ <=> Acetyl-CoA + CO2 + NADH + H+ (R00209, EC 1.2.1.104). Catalysed by dihydrolipoyl dehydrogenase: lpdA.
* Pyruvate => Acetyl-CoA. 2 Reduced ferredoxin + Acetyl-CoA + CO2 + 2 H+ <=> 2 Oxidized ferredoxin + Pyruvate + CoA (R01196, EC 1.2.7.1, 1.2.7.11). Catalysed by pyruvate ferredoxin oxidoreductase alpha subunit: porA (Q2T83_15240); pyruvate ferredoxin oxidoreductase beta subunit: Q2T83_15225; pyruvate ferredoxin oxidoreductase gamma subunit: Q2T83_15245; 2-oxoglutarate/2-oxoacid ferredoxin oxidoreductase subunit alpha: Q2T83_02905, Q2T83_05210, Q2T83_12580; 2-oxoglutarate/2-oxoacid ferredoxin oxidoreductase subunit beta: Q2T83_02910, Q2T83_05215, Q2T83_12620, Q2T83_12625.
* 3-Methyl-2-oxobutanoic acid => 2-Methylpropanoyl-CoA. 3-Methyl-2-oxobutanoic acid + CoA + NAD+ <=> 2-Methylpropanoyl-CoA + CO2 + NADH + H+ (R01210, EC 1.2.1.25). Catalysed by dihydrolipoyl dehydrogenase: lpdA.
* 2-Oxobutanoate => Propanoyl-CoA. 2 Oxidized ferredoxin + 2-Oxobutanoate + CoA <=> 2 Reduced ferredoxin + Propanoyl-CoA + CO2 + 2 H+ (R01199, EC 1.2.7.1). Catalysed by pyruvate ferredoxin oxidoreductase alpha subunit: porA; pyruvate ferredoxin oxidoreductase beta subunit: Q2T83_15225; pyruvate ferredoxin oxidoreductase gamma subunit: Q2T83_15245.
* 2-Oxobutanoate <=> (S)-2-Aminobutanoate. (S)-2-Aminobutanoate + 2-Oxoglutarate <=> 2-Oxobutanoate + L-Glutamate (R10991, EC 2.6.1.42). Catalysed by branched-chain amino acid aminotransferase: Q2T83_16400, ilvE.
* (S)-3-Methyl-2-oxopentanoic acid => (S)-2-Methylbutanoyl-CoA. (S)-3-Methyl-2-oxopentanoic acid + CoA + NAD+ <=> (S)-2-Methylbutanoyl-CoA + CO2 + NADH + H+ (R03171, EC 1.2.1.25). Catalysed by dihydrolipoyl dehydrogenase: lpdA.
* Oxaloacetate <=> L-Aspartate. L-Aspartate + 2-Oxoglutarate <=> Oxaloacetate + L-Glutamate (R00355, EC 2.6.1.1). Catalysed by aspartate aminotransferase: Q2T83_16125.
* alpha-Isopropylmalate => (2R,3S)-3-Isopropylmalate. (2R,3S)-3-Isopropylmalate <=> alpha-Isopropylmalate (R10170, EC 4.2.1.33). Catalysed by 3-isopropylmalate/(R)-2-methylmalate dehydratase large subunit: leuC; 3-isopropylmalate/(R)-2-methylmalate dehydratase small subunit: leuD.
* (2R,3S)-3-Isopropylmalate => 4-Methyl-2-oxopentanoate. (2R,3S)-3-Isopropylmalate + NAD+ <=> 4-Methyl-2-oxopentanoate + CO2 + NADH + H+ (R10052, EC 1.1.1.85). Catalysed by 3-isopropylmalate dehydrogenase: Q2T83_02215.
* 4-Methyl-2-oxopentanoate <=> L-Leucine. L-Leucine + 2-Oxoglutarate <=> 4-Methyl-2-oxopentanoate + L-Glutamate (R01090, EC 2.6.1.42). Catalysed by branched-chain amino acid aminotransferase: Q2T83_16400, ilvE.
* 4-Methyl-2-oxopentanoate => 3-Methylbutanoyl-CoA. 4-Methyl-2-oxopentanoate + CoA + NAD+ <=> 3-Methylbutanoyl-CoA + CO2 + NADH + H+ (R01651, EC 1.2.1.25). Catalysed by dihydrolipoyl dehydrogenase: lpdA.
* L-Alanine <=> Pyruvate. L-Alanine + Glyoxylate <=> Pyruvate + Glycine (R00369, EC 2.6.1.44). Catalysed by alanine-glyoxylate transaminase / serine-glyoxylate transaminase / serine-pyruvate transaminase: Q2T83_17390.
* 2-(2'-Methylthio)ethylmalic acid <=> 3-(2'-Methylthio)ethylmalic acid (R08620, EC 4.2.1.170). Catalysed by 3-isopropylmalate/(R)-2-methylmalate dehydratase large subunit: leuC.
* Links 2-Oxo-5-methylthiopentanoic acid and Homomethionine. 2-Oxo-5-methylthiopentanoic acid + L-Amino acid <=> Homomethionine + 2-Oxo acid (R08622, EC 2.6.1.-). Catalysed by branched-chain amino acid aminotransferase: Q2T83_16400, ilvE.
* 2-(3'-Methylthio)propylmalic acid <=> 3-(3'-Methylthio)propylmalic acid (R08624, EC 4.2.1.170). Catalysed by 3-isopropylmalate/(R)-2-methylmalate dehydratase large subunit: leuC.
* Links 2-Oxo-6-methylthiohexanoic acid and Dihomomethionine. 2-Oxo-6-methylthiohexanoic acid + L-Amino acid <=> Dihomomethionine + 2-Oxo acid (R08626, EC 2.6.1.-). Catalysed by branched-chain amino acid aminotransferase: Q2T83_16400, ilvE.
* 2-(4'-Methylthio)butylmalic acid <=> 3-(4'-Methylthio)butylmalic acid (R08628, EC 4.2.1.170). Catalysed by 3-isopropylmalate/(R)-2-methylmalate dehydratase large subunit: leuC.
* 2-(5'-Methylthio)pentylmalic acid <=> 3-(5'-Methylthio)pentylmalic acid (R08634, EC 4.2.1.170). Catalysed by 3-isopropylmalate/(R)-2-methylmalate dehydratase large subunit: leuC.
* 2-(6'-Methylthio)hexylmalic acid <=> 3-(6'-Methylthio)hexylmalic acid (R08641, EC 4.2.1.170). Catalysed by 3-isopropylmalate/(R)-2-methylmalate dehydratase large subunit: leuC.
* 2-(7'-Methylthio)heptylmalic acid <=> 3-(7'-Methylthio)heptylmalic acid (R08645, EC 4.2.1.170). Catalysed by 3-isopropylmalate/(R)-2-methylmalate dehydratase large subunit: leuC.

Name of this pathway: 2-Oxocarboxylic acid metabolism - Fervidibacter sacchari
KEGG pathway fsh01210
Class: Pathway map

2-Oxocarboxylic acids, also called 2-oxo acids and alpha-keto acids, are the most elementary set of metabolites that includes pyruvate (2-oxopropanoate), 2-oxobutanoate, oxaloacetate (2-oxosuccinate) and 2-oxoglutarate. This diagram illustrates the architecture of chain extension and modification reaction modules for 2-oxocarboxylic acids. The chain extension module RM001 is a tricarboxylic pathway where acetyl-CoA derived carbon is used to extend the chain length by one. The chain modification modules RM002 (including RM032) and RM033, together with a reductive amination step (RC00006 or RC00036), generate basic and branched-chain amino acids, respectively. The modification module RM030 is used in the biosynthesis of glucosinolates, a class of plant secondary metabolites, for conversion to oxime followed by addition of thio-glucose moiety. Furthermore, the chain extension from 2-oxoadipate to 2-oxosuberate is followed by coenzyme B biosynthesis in methonogenic archaea.

Modules complete in this genome:
* Valine/isoleucine biosynthesis, pyruvate => valine / 2-oxobutanoate => isoleucine (M00019)
* Ornithine biosynthesis, glutamate => ornithine (M00028)
* Citrate cycle, first carbon oxidation, oxaloacetate => 2-oxoglutarate (M00010)
* Leucine biosynthesis, 2-oxoisovalerate => 2-oxoisocaproate (M00432)

Related pathways:
* Citrate cycle (TCA cycle); Arginine biosynthesis; Alanine, aspartate and glutamate metabolism; Glycine, serine and threonine metabolism; Cysteine and methionine metabolism; Valine, leucine and isoleucine biosynthesis; Lysine biosynthesis; Lysine degradation; Pyruvate metabolism; Propanoate metabolism; Methane metabolism
